Pathway: Biosynthesis of cofactors - Leisingera caerulea (part 2 of 2)
KEGG pathway lcae01240
Organism: Leisingera caerulea (Prokaryotes > Bacteria > Alphaproteobacteria > Leisingera)
Derived from the reference map by orthology, which does not show that the pathway is active here.

Riboflavin biosynthesis, plants and bacteria, GTP => riboflavin/FMN/FAD (module M00125, partly present)
5) New starting compound: D-Ribulose 5-phosphate => L-3,4-Dihydroxybutan-2-one 4-phosphate. D-Ribulose 5-phosphate <=> L-3,4-Dihydroxybutan-2-one 4-phosphate + Formate (R07281, EC 4.1.99.12). Catalysed by 3,4-dihydroxy 2-butanone 4-phosphate synthase / GTP cyclohydrolase II: ribB.
6) 5-Amino-6-(1-D-ribitylamino)uracil + L-3,4-Dihydroxybutan-2-one 4-phosphate => 6,7-Dimethyl-8-(D-ribityl)lumazine. 5-Amino-6-(1-D-ribitylamino)uracil + L-3,4-Dihydroxybutan-2-one 4-phosphate <=> 6,7-Dimethyl-8-(D-ribityl)lumazine + 2 H2O + Orthophosphate (R04457, EC 2.5.1.78). Catalysed by 6,7-dimethyl-8-ribityllumazine synthase: K3721_12075, K3721_18075.
7) 6,7-Dimethyl-8-(D-ribityl)lumazine => Riboflavin. 2 6,7-Dimethyl-8-(D-ribityl)lumazine <=> Riboflavin + 5-Amino-6-(1-D-ribitylamino)uracil (R00066, EC 2.5.1.9). Catalysed by riboflavin synthase: K3721_12090.
8) Riboflavin => FMN. ATP + Riboflavin <=> ADP + FMN (R00549, EC 2.7.1.26). Catalysed by riboflavin kinase / FMN adenylyltransferase: K3721_04610.
9) FMN => FAD. ATP + FMN <=> Diphosphate + FAD (R00161, EC 2.7.7.2). Catalysed by riboflavin kinase / FMN adenylyltransferase: K3721_04610.

Tetrahydrofolate biosynthesis, mediated by ribA and trpF, GTP => THF (module M00840, partly present)
1) GTP => 2,5-Diamino-6-(5-phospho-D-ribosylamino)pyrimidin-4(3H)-one. Reaction R00425 (ribA, ribB), as in step 1 of module M00125.
2) 2,5-Diamino-6-(5-phospho-D-ribosylamino)pyrimidin-4(3H)-one => Dihydroneopterin phosphate. Reaction R11072. No gene is listed for this step.
3) Dihydroneopterin phosphate => 7,8-Dihydroneopterin. Reaction R04621. No gene is listed for this step.
4) 7,8-Dihydroneopterin => 6-(Hydroxymethyl)-7,8-dihydropterin. 7,8-Dihydroneopterin <=> Glycolaldehyde + 6-(Hydroxymethyl)-7,8-dihydropterin (R03504, EC 4.1.2.25). Catalysed by 7,8-dihydroneopterin aldolase/epimerase/oxygenase: K3721_12760.
5) 6-(Hydroxymethyl)-7,8-dihydropterin => 6-Hydroxymethyl-7,8-dihydropterin diphosphate. ATP + 6-(Hydroxymethyl)-7,8-dihydropterin <=> AMP + 6-Hydroxymethyl-7,8-dihydropterin diphosphate (R03503, EC 2.7.6.3). Catalysed by 2-amino-4-hydroxy-6-hydroxymethyldihydropteridine diphosphokinase: folK (K3721_00885).
6) From the product of step 4: 6-(Hydroxymethyl)-7,8-dihydropterin => Dihydropteroate. 6-(Hydroxymethyl)-7,8-dihydropterin + 4-Aminobenzoate <=> Dihydropteroate + H2O (R03066, EC 2.5.1.15). Catalysed by dihydropteroate synthase: folP (K3721_12755).
7) From the product of step 5: 6-Hydroxymethyl-7,8-dihydropterin diphosphate => Dihydropteroate. 6-Hydroxymethyl-7,8-dihydropterin diphosphate + 4-Aminobenzoate <=> Diphosphate + Dihydropteroate (R03067, EC 2.5.1.15). Catalysed by dihydropteroate synthase: folP.
8) Dihydropteroate => Dihydrofolate. ATP + Dihydropteroate + L-Glutamate <=> ADP + Orthophosphate + Dihydrofolate (R02237, EC 6.3.2.12, 6.3.2.17). Catalysed by dihydrofolate synthase / folylpolyglutamate synthase: K3721_16520.
9) Dihydrofolate <=> Tetrahydrofolate. Tetrahydrofolate + NAD+ <=> Dihydrofolate + NADH + H+ (R00936, EC 1.5.1.3). Catalysed by dihydrofolate reductase: K3721_06240. Alternatively: Tetrahydrofolate + NADP+ <=> Dihydrofolate + NADPH + H+ (R00939, EC 1.5.1.3). Catalysed by dihydrofolate reductase: K3721_06240.

Ubiquinone biosynthesis, O2-independent, prokaryotes, chorismate (+ polyprenyl-PP) => ubiquinol (module M00989, partly present)
1) Chorismate <=> 4-Hydroxybenzoate. Reaction R01302. No gene is listed for this step.
2) 4-Hydroxybenzoate + all-trans-Polyprenyl diphosphate => 4-Hydroxy-3-polyprenylbenzoate. all-trans-Polyprenyl diphosphate + 4-Hydroxybenzoate <=> 4-Hydroxy-3-polyprenylbenzoate + Diphosphate (R05000, EC 2.5.1.39). Catalysed by 4-hydroxybenzoate polyprenyltransferase: ubiA (K3721_03045).
3) 4-Hydroxy-3-polyprenylbenzoate => 2-Polyprenylphenol. 2-Polyprenylphenol + CO2 <=> 4-Hydroxy-3-polyprenylbenzoate (R04985, EC 4.1.1.98). Catalysed by 4-hydroxy-3-polyprenylbenzoate decarboxylase: K3721_21785; flavin prenyltransferase: K3721_21780.
4) 2-Polyprenylphenol => 2-Polyprenyl-6-hydroxyphenol. 2-Polyprenylphenol + Prephenate + Acceptor <=> 2-Polyprenyl-6-hydroxyphenol + Phenylpyruvate + CO2 + Reduced acceptor (R13439, EC 1.97.1.15). Catalysed by 2-(all-trans-polyprenyl)phenol 6-hydroxylase (prephenate) UbiU: K3721_21795; 2-(all-trans-polyprenyl)phenol 6-hydroxylase (prephenate) UbiV: K3721_21800.
5) 2-Polyprenyl-6-hydroxyphenol => 2-Polyprenyl-6-methoxyphenol. 2-Polyprenyl-6-hydroxyphenol + S-Adenosyl-L-methionine <=> 2-Polyprenyl-6-methoxyphenol + S-Adenosyl-L-homocysteine (R08769, EC 2.1.1.222). Catalysed by 2-polyprenyl-6-hydroxyphenyl methylase / 3-demethylubiquinone-9 3-methyltransferase: ubiG (K3721_17405).
6) 2-Polyprenyl-6-methoxyphenol => 2-Methoxy-6-all-trans-polyprenyl-1,4-benzoquinol. 2-Polyprenyl-6-methoxyphenol + Prephenate + Acceptor <=> 2-Methoxy-6-all-trans-polyprenyl-1,4-benzoquinol + Phenylpyruvate + CO2 + Reduced acceptor (R13440, EC 1.97.1.15). Catalysed by 2-(all-trans-polyprenyl)phenol 6-hydroxylase (prephenate) UbiU: K3721_21795; 2-(all-trans-polyprenyl)phenol 6-hydroxylase (prephenate) UbiV: K3721_21800.
7) 2-Methoxy-6-all-trans-polyprenyl-1,4-benzoquinol => 5-Methoxy-2-methyl-3-(all-trans-polyprenyl)benzene-1,4-diol. S-Adenosyl-L-methionine + 2-Methoxy-6-all-trans-polyprenyl-1,4-benzoquinol <=> S-Adenosyl-L-homocysteine + 5-Methoxy-2-methyl-3-(all-trans-polyprenyl)benzene-1,4-diol (R09737, EC 2.1.1.201). Catalysed by demethylmenaquinone methyltransferase / 2-methoxy-6-polyprenyl-1,4-benzoquinol methylase: ubiE (K3721_18635).
8) 5-Methoxy-2-methyl-3-(all-trans-polyprenyl)benzene-1,4-diol => 3-Demethylubiquinol. 5-Methoxy-2-methyl-3-(all-trans-polyprenyl)benzene-1,4-diol + Prephenate + Acceptor <=> 3-Demethylubiquinol + Phenylpyruvate + CO2 + Reduced acceptor (R13441, EC 1.97.1.15). Catalysed by 2-(all-trans-polyprenyl)phenol 6-hydroxylase (prephenate) UbiU: K3721_21795; 2-(all-trans-polyprenyl)phenol 6-hydroxylase (prephenate) UbiV: K3721_21800.
9) 3-Demethylubiquinol => Ubiquinol. S-Adenosyl-L-methionine + 3-Demethylubiquinol <=> S-Adenosyl-L-homocysteine + Ubiquinol (R12657, EC 2.1.1.64). Catalysed by 2-polyprenyl-6-hydroxyphenyl methylase / 3-demethylubiquinone-9 3-methyltransferase: ubiG.

De novo pyrimidine biosynthesis, glutamine (+ PRPP) => UMP (module M00051, partly present)
1) L-Glutamine => Carbamoyl phosphate. 2 ATP + L-Glutamine + HCO3- + H2O <=> 2 ADP + Orthophosphate + L-Glutamate + Carbamoyl phosphate (R00575, EC 6.3.5.5). Catalysed by carbamoyl-phosphate synthase large subunit: carB (K3721_04835); carbamoyl-phosphate synthase small subunit: carA (K3721_12685).
2) Carbamoyl phosphate => N-Carbamoyl-L-aspartate. Carbamoyl phosphate + L-Aspartate <=> Orthophosphate + N-Carbamoyl-L-aspartate (R01397, EC 2.1.3.2). Catalysed by aspartate carbamoyltransferase catalytic subunit: K3721_03110.
3) N-Carbamoyl-L-aspartate => (S)-Dihydroorotate. (S)-Dihydroorotate + H2O <=> N-Carbamoyl-L-aspartate (R01993, EC 3.5.2.3). Catalysed by dihydroorotase: pyrC (K3721_03095), pyrC (K3721_10815).
4) (S)-Dihydroorotate => Orotate. (S)-Dihydroorotate + Quinone <=> Orotate + Hydroquinone (R01868, EC 1.3.5.2). Catalysed by dihydroorotate dehydrogenase: K3721_06745.
5) Orotate + 5-Phospho-alpha-D-ribose 1-diphosphate => Orotidine 5'-phosphate. Orotidine 5'-phosphate + Diphosphate <=> Orotate + 5-Phospho-alpha-D-ribose 1-diphosphate (R01870, EC 2.4.2.10). Catalysed by orotate phosphoribosyltransferase: K3721_10825.
6) Orotidine 5'-phosphate => UMP. Orotidine 5'-phosphate <=> UMP + CO2 (R00965, EC 4.1.1.23). Catalysed by orotidine-5'-phosphate decarboxylase: pyrF (K3721_00300).

NAD biosynthesis, tryptophan => quinolinate => NAD (module M00912, partly present)
1) L-Tryptophan => L-Formylkynurenine. L-Tryptophan + Oxygen <=> L-Formylkynurenine (R00678, EC 1.13.11.11). Catalysed by tryptophan 2,3-dioxygenase: kynA (K3721_11320).
2) L-Formylkynurenine => L-Kynurenine. L-Formylkynurenine + H2O <=> Formate + L-Kynurenine (R01959, EC 3.5.1.9). Catalysed by arylformamidase: K3721_01595.
3) L-Kynurenine => 3-Hydroxy-L-kynurenine. Reaction R01960. No gene is listed for this step.
4) 3-Hydroxy-L-kynurenine => 3-Hydroxyanthranilate. 3-Hydroxy-L-kynurenine + H2O <=> 3-Hydroxyanthranilate + L-Alanine (R02668, EC 3.7.1.3). Catalysed by kynureninase: kynU (K3721_11315).
5) 3-Hydroxyanthranilate => 2-Amino-3-carboxymuconate semialdehyde. Reaction R02665. No gene is listed for this step.
6) 2-Amino-3-carboxymuconate semialdehyde => Quinolinate. Quinolinate + H2O <=> 2-Amino-3-carboxymuconate semialdehyde (R04293). Non-enzymatic.
7) Quinolinate => Nicotinate D-ribonucleotide. Reaction R03348 (nadC), as in step 3 of module M00115.
8) Nicotinate D-ribonucleotide => Deamino-NAD+. Reaction R03005 (K3721_14815), as in step 4 of module M00115.
9) Deamino-NAD+ => NAD+. Reaction R00189 (K3721_14990), as in step 5 of module M00115.

Pyridoxal phosphate biosynthesis, erythrose-4P => pyridoxal-P (module M00124, partly present)
1) D-Erythrose 4-phosphate <=> 4-Phospho-D-erythronate. Reaction R01825. No gene is listed for this step.
2) 4-Phospho-D-erythronate <=> 2-Oxo-3-hydroxy-4-phosphobutanoate. Reaction R04210. No gene is listed for this step.
3) 2-Oxo-3-hydroxy-4-phosphobutanoate <=> O-Phospho-4-hydroxy-L-threonine. O-Phospho-4-hydroxy-L-threonine + 2-Oxoglutarate <=> 2-Oxo-3-hydroxy-4-phosphobutanoate + L-Glutamate (R05085, EC 2.6.1.52). Catalysed by phosphoserine aminotransferase: K3721_18570.
4) O-Phospho-4-hydroxy-L-threonine => 2-Amino-3-oxo-4-phosphonooxybutyrate. O-Phospho-4-hydroxy-L-threonine + NAD+ <=> 2-Amino-3-oxo-4-phosphonooxybutyrate + NADH + H+ (R05681, EC 1.1.1.262). Catalysed by 4-hydroxythreonine-4-phosphate dehydrogenase: pdxA (K3721_10015).
5) 2-Amino-3-oxo-4-phosphonooxybutyrate => 3-Amino-2-oxopropyl phosphate. 2-Amino-3-oxo-4-phosphonooxybutyrate <=> 3-Amino-2-oxopropyl phosphate + CO2 (R07406, EC 1.1.1.262). Catalysed by 4-hydroxythreonine-4-phosphate dehydrogenase: pdxA.
6) 3-Amino-2-oxopropyl phosphate => Pyridoxine phosphate. 3-Amino-2-oxopropyl phosphate + 1-Deoxy-D-xylulose 5-phosphate <=> Pyridoxine phosphate + Orthophosphate + 2 H2O (R05838, EC 2.6.99.2). Catalysed by pyridoxine 5-phosphate synthase: K3721_00905, K3721_10025.
7) Pyridoxine phosphate => Pyridoxal phosphate. Pyridoxine phosphate + Oxygen <=> Hydrogen peroxide + Pyridoxal phosphate (R00278, EC 1.4.3.5). Catalysed by pyridoxamine 5'-phosphate oxidase: pdxH (K3721_08245).

Thiamine biosynthesis, prokaryotes, AIR (+ DXP/glycine) => TMP/TPP (module M00895, partly present)
1) Sulfur-carrier protein => Adenylyl-[sulfur-carrier protein]. Reaction R07459. No gene is listed for this step.
2) Adenylyl-[sulfur-carrier protein] => Thiocarboxy-[sulfur-carrier protein]. Reaction R07461. No gene is listed for this step.
3) New starting compound: Glycine => Iminoglycine. Glycine + Oxygen <=> Iminoglycine + Hydrogen peroxide (R07463, EC 1.4.3.19). Catalysed by glycine oxidase: K3721_01970, K3721_11805.
4) 1-Deoxy-D-xylulose 5-phosphate + Iminoglycine + Thiocarboxy-[sulfur-carrier protein] => 2-[(2R,5Z)-2-Carboxy-4-methylthiazol-5(2H)-ylidene]ethyl phosphate. 1-Deoxy-D-xylulose 5-phosphate + Iminoglycine + Thiocarboxy-[sulfur-carrier protein] <=> 2-[(2R,5Z)-2-Carboxy-4-methylthiazol-5(2H)-ylidene]ethyl phosphate + Sulfur-carrier protein + 2 H2O (R10247, EC 2.8.1.10). Catalysed by thiazole synthase: K3721_11815.
5) 2-[(2R,5Z)-2-Carboxy-4-methylthiazol-5(2H)-ylidene]ethyl phosphate => 2-(2-Carboxy-4-methylthiazol-5-yl)ethyl phosphate. Reaction R09977. No gene is listed for this step.
6) New starting compound: Aminoimidazole ribotide => 4-Amino-2-methyl-5-(phosphooxymethyl)pyrimidine. Aminoimidazole ribotide + S-Adenosyl-L-methionine <=> 4-Amino-2-methyl-5-(phosphooxymethyl)pyrimidine + 5'-Deoxyadenosine + L-Methionine + Formate + CO (R03472, EC 4.1.99.17). Catalysed by phosphomethylpyrimidine synthase: thiC (K3721_11800).
7) 4-Amino-2-methyl-5-(phosphooxymethyl)pyrimidine => 4-Amino-5-hydroxymethyl-2-methylpyrimidine diphosphate. ATP + 4-Amino-2-methyl-5-(phosphooxymethyl)pyrimidine <=> ADP + 4-Amino-5-hydroxymethyl-2-methylpyrimidine diphosphate (R04509, EC 2.7.4.7). Catalysed by hydroxymethylpyrimidine/phosphomethylpyrimidine kinase: K3721_11830.
8) 4-Amino-5-hydroxymethyl-2-methylpyrimidine diphosphate + 2-(2-Carboxy-4-methylthiazol-5-yl)ethyl phosphate => Thiamin monophosphate. 4-Amino-5-hydroxymethyl-2-methylpyrimidine diphosphate + 2-(2-Carboxy-4-methylthiazol-5-yl)ethyl phosphate <=> Thiamin monophosphate + Diphosphate + CO2 (R10712, EC 2.5.1.3). Catalysed by thiamine-phosphate pyrophosphorylase: K3721_08925, K3721_11820.
9) Thiamin monophosphate => Thiamin diphosphate. Reaction R00617. No gene is listed for this step.

F420 biosynthesis, archaea (module M00378, partly present)
1) 5-Amino-6-(1-D-ribitylamino)uracil => 5-Amino-5-(4-hydroxybenzyl)-6-(D-ribitylimino)-5,6-dihydrouracil. Reaction R12161. No gene is listed for this step.
2) 5-Amino-5-(4-hydroxybenzyl)-6-(D-ribitylimino)-5,6-dihydrouracil => 7,8-Didemethyl-8-hydroxy-5-deazariboflavin. Reaction R12162. No gene is listed for this step.
3) New starting compound: (2S)-2-Phospholactate => (2S)-Lactyl-2-diphospho-5'-guanosine. (2S)-2-Phospholactate + GTP <=> (2S)-Lactyl-2-diphospho-5'-guanosine + Diphosphate (R09397, EC 2.7.7.68). Catalysed by 2-phospho-L-lactate/phosphoenolpyruvate guanylyltransferase: cofC (K3721_20510).
4) (2S)-Lactyl-2-diphospho-5'-guanosine + 7,8-Didemethyl-8-hydroxy-5-deazariboflavin => Coenzyme F420-0. 7,8-Didemethyl-8-hydroxy-5-deazariboflavin + (2S)-Lactyl-2-diphospho-5'-guanosine <=> Coenzyme F420-0 + GMP (R09398, EC 2.7.8.28). Catalysed by LPPG:FO 2-phospho-L-lactate transferase: cofD (K3721_20515).
5) Coenzyme F420-0 => Coenzyme F420-1. Coenzyme F420-0 + GTP + L-Glutamate <=> Coenzyme F420-1 + GDP + Orthophosphate (R09399, EC 6.3.2.31). Catalysed by coenzyme F420-0:L-glutamate ligase / coenzyme F420-1:gamma-L-glutamate ligase: cofE (K3721_20505).
6) Coenzyme F420-1 => Coenzyme F420. Coenzyme F420-1 + GTP + L-Glutamate <=> Coenzyme F420 + GDP + Orthophosphate (R09400, EC 6.3.2.34). Catalysed by coenzyme F420-0:L-glutamate ligase / coenzyme F420-1:gamma-L-glutamate ligase: cofE.

Pantothenate biosynthesis, valine/L-aspartate => pantothenate (module M00119, partly present)
1) L-Valine <=> 3-Methyl-2-oxobutanoic acid. L-Valine + 2-Oxoglutarate <=> 3-Methyl-2-oxobutanoic acid + L-Glutamate (R01214, EC 2.6.1.42). Catalysed by branched-chain amino acid aminotransferase: K3721_03620, K3721_17545, K3721_18000.
2) 3-Methyl-2-oxobutanoic acid => 2-Dehydropantoate. 5,10-Methylenetetrahydrofolate + 3-Methyl-2-oxobutanoic acid + H2O <=> Tetrahydrofolate + 2-Dehydropantoate (R01226, EC 2.1.2.11). Catalysed by 3-methyl-2-oxobutanoate hydroxymethyltransferase: panB (K3721_16740).
3) 2-Dehydropantoate => (R)-Pantoate. Reaction R02472. No gene is listed for this step.
4) New starting compound: L-Aspartate => beta-Alanine. Reaction R00489. No gene is listed for this step.
5) (R)-Pantoate + beta-Alanine => Pantothenate. ATP + (R)-Pantoate + beta-Alanine <=> AMP + Diphosphate + Pantothenate (R02473, EC 6.3.2.1). Catalysed by pantoate--beta-alanine ligase: panC (K3721_16735).

Further reactions
- (1R,6R)-6-Hydroxy-2-succinylcyclohexa-2,4-diene-1-carboxylate => 2-Succinylbenzoate. 2-Succinylbenzoate + H2O <=> (1R,6R)-6-Hydroxy-2-succinylcyclohexa-2,4-diene-1-carboxylate (R04031, EC 4.2.1.113). Catalysed by o-succinylbenzoate synthase: menC (K3721_09805).
- Demethylmenaquinol => Menaquinol. Demethylmenaquinol + S-Adenosyl-L-methionine <=> Menaquinol + S-Adenosyl-L-homocysteine (R09736, EC 2.1.1.163). Catalysed by demethylmenaquinone methyltransferase / 2-methoxy-6-polyprenyl-1,4-benzoquinol methylase: ubiE.
- 2-Polyprenyl-6-methoxyphenol => 2-Methoxy-6-all-trans-polyprenyl-1,4-benzoquinol. 2-Polyprenyl-6-methoxyphenol + Oxygen <=> 2-Methoxy-6-all-trans-polyprenyl-1,4-benzoquinol + H2O (R12658, EC 1.14.13.-). Catalysed by 2-octaprenyl-6-methoxyphenol hydroxylase: K3721_12710, K3721_16950.
- Coproporphyrin III => Fe-coproporphyrin III. Fe-coproporphyrin III + 2 H+ <=> Coproporphyrin III + Fe2+ (R11329, EC 4.99.1.9). Catalysed by protoporphyrin/coproporphyrin ferrochelatase: hemH.
- Glycine => 5-Aminolevulinate. Succinyl-CoA + Glycine <=> 5-Aminolevulinate + CoA + CO2 (R00830, EC 2.3.1.37). Catalysed by 5-aminolevulinate synthase: hemA (K3721_10545).
- D-Glucose 1-phosphate => UDP-glucose. UTP + D-Glucose 1-phosphate <=> Diphosphate + UDP-glucose (R00289, EC 2.7.7.9). Catalysed by UTP--glucose-1-phosphate uridylyltransferase: galU (K3721_17300).
- UDP-glucose => UDP-glucuronate. UDP-glucose + H2O + 2 NAD+ <=> UDP-glucuronate + 2 NADH + 2 H+ (R00286, EC 1.1.1.22). Catalysed by UDPglucose 6-dehydrogenase: K3721_21425.
- Thiamine => Thiamin diphosphate. ATP + Thiamine <=> AMP + Thiamin diphosphate (R00619, EC 2.7.6.2). Catalysed by thiamine pyrophosphokinase: K3721_05280.
- 3-Sulfopyruvate => Sulfoacetaldehyde. 3-Sulfopyruvate <=> Sulfoacetaldehyde + CO2 (R05774, EC 4.1.1.79). Catalysed by sulfopyruvate decarboxylase subunit alpha: comD (K3721_20575); sulfopyruvate decarboxylase subunit beta: comE (K3721_20570).
- 3-Aminopropanal => beta-Alanine. 3-Aminopropanal + NAD+ + H2O <=> beta-Alanine + NADH + H+ (R00904, EC 1.2.1.3). Catalysed by aldehyde dehydrogenase (NAD+): K3721_00090, K3721_00135, K3721_09850, K3721_16775, K3721_19895, K3721_20010.
- 8-Amino-7-(carboxyamino)nonanoate => Dethiobiotin. 8-Amino-7-(carboxyamino)nonanoate + ATP <=> Dethiobiotin + ADP + Orthophosphate (R12934, EC 6.3.3.3). Catalysed by dethiobiotin synthetase: bioD.
- Chorismate => 4-Amino-4-deoxychorismate. Chorismate + L-Glutamine <=> 4-Amino-4-deoxychorismate + L-Glutamate (R01716, EC 2.6.1.85). Catalysed by para-aminobenzoate synthetase component I: K3721_04840.
- 4-Amino-4-deoxychorismate => 4-Aminobenzoate. 4-Amino-4-deoxychorismate <=> 4-Aminobenzoate + Pyruvate (R05553, EC 4.1.3.38). Catalysed by 4-amino-4-deoxychorismate lyase: K3721_04845.
- Heme => Heme O. Heme + H2O + trans,trans-Farnesyl diphosphate <=> Heme O + Diphosphate (R07411, EC 2.5.1.141). Catalysed by heme o synthase: cyoE (K3721_12905).
- Heme O => Heme A. Heme O + H2O + 2 Acceptor <=> Heme A + 2 Reduced acceptor (R07412, EC 1.17.99.9). Catalysed by heme a synthase: K3721_08915.
- GTP => 7,8-Dihydroneopterin 3'-triphosphate. GTP + H2O <=> 7,8-Dihydroneopterin 3'-triphosphate + Formate (R00424, EC 3.5.4.16). Catalysed by GTP cyclohydrolase IB: folE2 (K3721_05460).
- 7,8-Dihydroneopterin 3'-triphosphate => 6-Pyruvoyltetrahydropterin. 7,8-Dihydroneopterin 3'-triphosphate <=> 6-Pyruvoyltetrahydropterin + Triphosphate (R04286, EC 4.2.3.12). Catalysed by 6-pyruvoyltetrahydropterin/6-carboxytetrahydropterin synthase: queD (K3721_06545).
- 4-Methyl-5-(2-phosphooxyethyl)thiazole + 4-Amino-5-hydroxymethyl-2-methylpyrimidine diphosphate => Thiamin monophosphate. 4-Amino-5-hydroxymethyl-2-methylpyrimidine diphosphate + 4-Methyl-5-(2-phosphooxyethyl)thiazole <=> Diphosphate + Thiamin monophosphate (R03223, EC 2.5.1.3). Catalysed by thiamine-phosphate pyrophosphorylase: K3721_08925, K3721_11820.
- NAD+ => NADP+. ATP + NAD+ <=> ADP + NADP+ (R00104, EC 2.7.1.23). Catalysed by NAD+ kinase: K3721_06590.
- Dihydrofolate <=> Folate. Dihydrofolate + NAD+ <=> Folate + NADH + H+ (R02235, EC 1.5.1.3). Catalysed by dihydrofolate reductase: K3721_06240.
- Folate => Tetrahydrofolate. Tetrahydrofolate + 2 NAD+ <=> Folate + 2 NADH + 2 H+ (R00937, EC 1.5.1.3). Catalysed by dihydrofolate reductase: K3721_06240.
- Tetrahydrofolate <=> THF-L-glutamate. ATP + Tetrahydrofolate + L-Glutamate <=> ADP + Orthophosphate + THF-L-glutamate (R00942, EC 6.3.2.17). Catalysed by dihydrofolate synthase / folylpolyglutamate synthase: K3721_16520.
- Folate => Tetrahydrofolate. Tetrahydrofolate + 2 NADP+ <=> Folate + 2 NADPH + 2 H+ (R00940, EC 1.5.1.3). Catalysed by dihydrofolate reductase: K3721_06240.
- Dihydrofolate <=> Folate. Dihydrofolate + NADP+ <=> Folate + NADPH + H+ (R02236, EC 1.5.1.3). Catalysed by dihydrofolate reductase: K3721_06240.
- UDP-glucuronate <=> UDP-D-galacturonate (R01385, EC 5.1.3.6). Catalysed by UDP-glucuronate 4-epimerase: K3721_17225.
- 4-Amino-5-hydroxymethyl-2-methylpyrimidine => 4-Amino-2-methyl-5-(phosphooxymethyl)pyrimidine. ATP + 4-Amino-5-hydroxymethyl-2-methylpyrimidine <=> ADP + 4-Amino-2-methyl-5-(phosphooxymethyl)pyrimidine (R03471, EC 2.7.1.49). Catalysed by hydroxymethylpyrimidine/phosphomethylpyrimidine kinase: K3721_11830.
- Enzyme N6-(dihydrolipoyl)lysine <=> Enzyme N6-(lipoyl)lysine. Enzyme N6-(dihydrolipoyl)lysine + NAD+ <=> Enzyme N6-(lipoyl)lysine + NADH + H+ (R07618, EC 1.8.1.4). Catalysed by dihydrolipoyl dehydrogenase: lpdA (K3721_03375), lpdA (K3721_07945), lpdA (K3721_13755), lpdA (K3721_20465).
- L-Methionine => S-Adenosyl-L-methionine. Orthophosphate + Diphosphate + S-Adenosyl-L-methionine <=> ATP + L-Methionine + H2O (R00177, EC 2.5.1.6). Catalysed by S-adenosylmethionine synthetase: metK (K3721_15390).
- Nicotinamide => Nicotinate. Nicotinamide + H2O <=> Nicotinate + Ammonia (R01268, EC 3.5.1.19). Catalysed by nicotinamidase/pyrazinamidase: pncA (K3721_16790).
- Nicotinate => Nicotinate D-ribonucleotide. Nicotinate D-ribonucleotide + Diphosphate + ADP + Orthophosphate <=> Nicotinate + 5-Phospho-alpha-D-ribose 1-diphosphate + ATP + H2O + H+ (R01724, EC 6.3.4.21). Catalysed by nicotinate phosphoribosyltransferase: pncB (K3721_16780).
- Cob(I)alamin => Cobamide coenzyme. ATP + Cob(I)alamin <=> Triphosphate + Cobamide coenzyme (R01492, EC 2.5.1.17). Catalysed by cob(I)alamin adenosyltransferase: K3721_01045; cob(I)alamin adenosyltransferase: cobO.
- 3-(4-Hydroxyphenyl)pyruvate => Homogentisate. 3-(4-Hydroxyphenyl)pyruvate + Oxygen <=> Homogentisate + CO2 (R02521, EC 1.13.11.27). Catalysed by 4-hydroxyphenylpyruvate dioxygenase: hppD (K3721_11870).
- L-Cysteine => [Enzyme]-S-sulfanylcysteine. [Enzyme]-cysteine + L-Cysteine <=> [Enzyme]-S-sulfanylcysteine + L-Alanine (R07460, EC 2.8.1.7). Catalysed by cysteine desulfurase: K3721_08775.
- Reduced FMN => Dimethylbenzimidazole. Reduced FMN + Oxygen <=> Dimethylbenzimidazole + D-Erythrose 4-phosphate + H2O (R09083, EC 1.13.11.79). Catalysed by 5,6-dimethylbenzimidazole synthase: bluB (K3721_00655).
- 7,8-Dihydrobiopterin => Tetrahydrobiopterin. Tetrahydrobiopterin + NADP+ <=> 7,8-Dihydrobiopterin + NADPH + H+ (R11765, EC 1.5.1.3). Catalysed by dihydrofolate reductase: K3721_06240.
- THF-polyglutamate <=> THF-polyglutamate. ATP + THF-polyglutamate(n) + L-Glutamate <=> ADP + Orthophosphate + THF-polyglutamate(n+1) (R04241, EC 6.3.2.17). Catalysed by dihydrofolate synthase / folylpolyglutamate synthase: K3721_16520.

Other genes on the map
- K3721_21790: SCP2 sterol-binding domain-containing protein [K24843]

Modules complete in this genome
- Adenine ribonucleotide biosynthesis, IMP => ADP,ATP (M00049)
- Pyrimidine ribonucleotide biosynthesis, UMP => UDP/UTP,CDP/CTP (M00052)
- C1-unit interconversion, prokaryotes (M00140)
- NAD biosynthesis, aspartate => quinolinate => NAD (M00115)
- Glutathione biosynthesis, glutamate => glutathione (M00118)
- Coenzyme A biosynthesis, pantothenate => CoA (M00120)
- Cobalamin biosynthesis, cobyrinate a,c-diamide => cobalamin (M00122)
- Biotin biosynthesis, pimeloyl-ACP/CoA => biotin (M00123)
- Pimeloyl-ACP biosynthesis, BioC-BioH pathway, malonyl-ACP => pimeloyl-ACP (M00572)
- Lipoic acid biosynthesis, plants and bacteria, octanoyl-ACP => dihydrolipoyl-E2/H (M00881)
- Molybdenum cofactor biosynthesis, GTP => molybdenum cofactor (M00880)
- Cobalamin biosynthesis, aerobic, uroporphyrinogen III => precorrin 2 => cobyrinate a,c-diamide (M00925)
